One subsystem of KBase model GCF_000311765.1, a genome-scale metabolic model of Gluconobacter oxydans H24: 36 reactions and 18 genes.
The model file names no subsystems; reactions are grouped by the subsystem or pathway that their identifiers have in BiGG, VMH, KEGG or MetaCyc, so a group may be only a fragment of its pathway.

1. Butyryl-[acyl-carrier protein]:malonyl-CoA C-acyltransferase(decarboxylating, oxoacyl- and enoyl-reducing and thioester-hydrolysing), EC 1.3.1.10
   NADPH + 2 H+ + But-2-enoyl-[acyl-carrier protein] => NADP + Butyryl-ACP  (cytosol)
   Genes: B932_RS07270

2. butyryl-[acyl-carrier protein]:malonyl-[acyl-carrier-protein] C-acyltransferase (decarboxylating), EC 2.3.1.179, 2.3.1.180, 2.3.1.41
   Butyryl-ACP + Malonyl-acyl-carrierprotein- => CO2 + 3-Oxohexanoyl-[acp] + ACP  (cytosol)
   Genes: B932_RS16285 and B932_RS11290

3. (3R)-3-Hydroxyhexanoyl-[acyl-carrier-protein]:NADP+ oxidoreductase, EC 1.1.1.100, 2.3.1.85, 2.3.1.86
   NADP + D-3-Hydroxyhexanoyl-[acp] <=> NADPH + 3-Oxohexanoyl-[acp]  (cytosol)
   Genes: B932_RS06810 and B932_RS03110 and B932_RS17655 and B932_RS16295 and B932_RS10645 and B932_RS14190

4. [Acyl-carrier-protein] acetyltransferase
   CoA + H+ + hexadecanoyl-acp <=> Palmitoyl-CoA + ACP  (cytosol)
   Genes: B932_RS14505 and B932_RS16300

5. Malonyl-CoA:[acyl-carrier-protein] S-malonyltransferase, EC 2.3.1.39, 2.3.1.85, 2.3.1.86
   H+ + Malonyl-CoA + ACP <=> CoA + Malonyl-acyl-carrierprotein-  (cytosol)
   Genes: B932_RS14505 and B932_RS16300

6. hexanoyl-[acyl-carrier protein]:malonyl-[acyl-carrier-protein] C-acyltransferase (decarboxylating), EC 2.3.1.179, 2.3.1.180, 2.3.1.41
   H+ + Hexanoyl-ACP + Malonyl-acyl-carrierprotein- => CO2 + 3-oxooctanoyl-acp + ACP  (cytosol)
   Genes: B932_RS16285 and B932_RS11290

7. (3R)-3-Hydroxyoctanoyl-[acyl-carrier-protein]:NADP+ oxidoreductase, EC 1.1.1.100, 2.3.1.85, 2.3.1.86
   NADP + (R)-3-Hydroxyoctanoyl-[acyl-carrier protein] <=> NADPH + H+ + 3-oxooctanoyl-acp  (cytosol)
   Genes: B932_RS06810 and B932_RS03110 and B932_RS17655 and B932_RS16295 and B932_RS10645 and B932_RS14190

8. acetyl-CoA:[acyl-carrier-protein] S-acetyltransferase, EC 2.3.1.179, 2.3.1.180, 2.3.1.38
   Acetyl-CoA + ACP <=> CoA + Acetyl-ACP  (cytosol)
   Genes: B932_RS16285 and B932_RS11290

9. Acyl-[acyl-carrier-protein]:malonyl-[acyl-carrier-protein] C-acyltransferase (decarboxylating), EC 2.3.1.179, 2.3.1.180, 2.3.1.41
   Malonyl-acyl-carrierprotein- + Acetyl-ACP => CO2 + Acetoacetyl-ACP + ACP  (cytosol)
   Genes: B932_RS16285 and B932_RS11290

10. (3R)-3-Hydroxybutanoyl-[acyl-carrier protein]:NADP+ oxidoreductase, EC 1.1.1.100, 2.3.1.85, 2.3.1.86
   NADP + (R)-3-Hydroxybutanoyl-[acyl-carrier protein] <=> NADPH + Acetoacetyl-ACP  (cytosol)
   Genes: B932_RS06810 and B932_RS03110 and B932_RS17655 and B932_RS16295 and B932_RS10645 and B932_RS14190

11. fatty-acyl-ACP synthase (n-C14:0ACP), mitochondrial
   H2O + 2 NADP + CO2 + Myristoyl-ACP + ACP => 2 NADPH + 2 H+ + Dodecanoyl-ACP + Malonyl-acyl-carrierprotein-  (cytosol)

12. dodecanoyl-[acyl-carrier-protein]:malonyl-[acyl-carrier-protein] C-acyltransferase (decarboxylating), EC 2.3.1.179, 2.3.1.180, 2.3.1.41
   Dodecanoyl-ACP + Malonyl-acyl-carrierprotein- => CO2 + 3-oxotetradecanoyl-acp + ACP  (cytosol)
   Genes: B932_RS16285 and B932_RS11290

13. (3R)-3-Hydroxytetradecanoyl-[acyl-carrier-protein]:NADP+ oxidoreductase, EC 1.1.1.100, 2.3.1.85, 2.3.1.86
   NADP + HMA <=> NADPH + 3-oxotetradecanoyl-acp  (cytosol)
   Genes: B932_RS06810 and B932_RS03110 and B932_RS17655 and B932_RS16295 and B932_RS10645 and B932_RS14190

14. Decanoyl-[acyl-carrier protein]:malonyl-[acyl-carrier-protein] C-acyltransferase (decarboxylating), EC 2.3.1.179, 2.3.1.180, 2.3.1.41
   Decanoyl-ACP + Malonyl-acyl-carrierprotein- => CO2 + 3-oxododecanoyl-acp + ACP  (cytosol)
   Genes: B932_RS16285 and B932_RS11290

15. (3R)-3-Hydroxydodecanoyl-[acyl-carrier-protein]:NADP+ oxidoreductase, EC 1.1.1.100, 2.3.1.85, 2.3.1.86
   NADP + D-3-Hydroxydodecanoyl-[acp] <=> NADPH + 3-oxododecanoyl-acp  (cytosol)
   Genes: B932_RS06810 and B932_RS03110 and B932_RS17655 and B932_RS16295 and B932_RS10645 and B932_RS14190

16. Tetradecanoyl-[acyl-carrier protein]:malonyl-[acyl-carrier-protein] C-acyltransferase (decarboxylating), EC 2.3.1.179, 2.3.1.180, 2.3.1.41
   Myristoyl-ACP + Malonyl-acyl-carrierprotein- => CO2 + 3-oxohexadecanoyl-acp + ACP  (cytosol)
   Genes: B932_RS16285 and B932_RS11290

17. (3R)-3-Hydroxypalmitoyl-[acyl-carrier-protein]:NADP+ oxidoreductase, EC 1.1.1.100, 2.3.1.85, 2.3.1.86
   NADP + R-3-hydroxypalmitoyl-acyl-carrierprotein- <=> NADPH + 3-oxohexadecanoyl-acp  (cytosol)
   Genes: B932_RS06810 and B932_RS03110 and B932_RS17655 and B932_RS16295 and B932_RS10645 and B932_RS14190

18. Octanoyl-[acyl-carrier protein]:malonyl-[acyl-carrier-protein] C-acyltransferase (decarboxylating), EC 2.3.1.179, 2.3.1.180, 2.3.1.41
   Octanoyl-ACP + Malonyl-acyl-carrierprotein- => CO2 + 3-oxodecanoyl-acp + ACP  (cytosol)
   Genes: B932_RS16285 and B932_RS11290

19. (3R)-3-Hydroxydecanoyl-[acyl-carrier-protein]:NADP+ oxidoreductase, EC 1.1.1.100, 2.3.1.85, 2.3.1.86
   NADP + (R)-3-Hydroxydecanoyl-[acyl-carrier protein] <=> NADPH + H+ + 3-oxodecanoyl-acp  (cytosol)
   Genes: B932_RS03110 and B932_RS06810 and B932_RS17655 and B932_RS16295 and B932_RS10645 and B932_RS14190

20. biotin-carboxyl-carrier-protein:carbon-dioxide ligase (ADP-forming), EC 6.3.4.14
   ATP + H2CO3 + Holo-[carboxylase] <=> ADP + Phosphate + H+ + Carboxybiotin-carboxyl-carrier protein  (cytosol)
   Genes: B932_RS14335 and B932_RS09070 and B932_RS14330 and B932_RS09065

21. Dodecanoyl-[acyl-carrier protein]:malonyl-CoA C-acyltransferase(decarboxylating, oxoacyl- and enoyl-reducing), EC 1.3.1.9, 2.3.1.86
   NADH + 2 H+ + (2E)-Dodecenoyl-[acp] => NAD + Dodecanoyl-ACP  (cytosol)
   Genes: B932_RS06135 and B932_RS16550

22. Tetradecanoyl-[acyl-carrier protein]:malonyl-CoA C-acyltransferase(decarboxylating, oxoacyl- and enoyl-reducing and thioester-hydrolysing), EC 1.3.1.10, 2.3.1.85
   NADPH + 2 H+ + (2E)-Tetradecenoyl-[acp] => NADP + Myristoyl-ACP  (cytosol)
   Genes: B932_RS07270

23. Decanoyl-[acyl-carrier protein]:malonyl-CoA C-acyltransferase(decarboxylating, oxoacyl- and enoyl-reducing), EC 1.3.1.9, 2.3.1.86
   NADH + 2 H+ + (2E)-Decenoyl-[acp] => NAD + Decanoyl-ACP  (cytosol)
   Genes: B932_RS06135 and B932_RS16550

24. Decanoyl-[acyl-carrier protein]:malonyl-CoA C-acyltransferase(decarboxylating, oxoacyl- and enoyl-reducing and thioester-hydrolysing), EC 1.3.1.10, 2.3.1.85
   NADPH + 2 H+ + (2E)-Decenoyl-[acp] => NADP + Decanoyl-ACP  (cytosol)
   Genes: B932_RS07270

25. Butyryl-[acyl-carrier protein]:malonyl-CoA C-acyltransferase(decarboxylating, oxoacyl- and enoyl-reducing), EC 1.3.1.9, 2.3.1.86
   NADH + 2 H+ + But-2-enoyl-[acyl-carrier protein] => NAD + Butyryl-ACP  (cytosol)
   Genes: B932_RS06135 and B932_RS16550

26. rxn07579, EC 1.3.1.-, 1.3.1.9
   NADH + H+ + (2E)-Octadecenoyl-[acp] <=> NAD + Stearoyl-[acyl-carrier protein]  (cytosol)
   Genes: B932_RS06135 and B932_RS16550

27. fatty-acid--CoA ligase (hexadecenoate), peroxisomal
   ATP + CoA + hexadecenoate => PPi + AMP + Hexadecenoyl-CoA  (cytosol)
   Genes: B932_RS14500

28. Hexanoyl-[acyl-carrier protein]:oxoacyl- and enoyl-reducing and thioester-hydrolysing), EC 1.3.1.10, 1.3.1.39, 2.3.1.85
   NADPH + H+ + (2E)-Hexenoyl-[acp] => NADP + Hexanoyl-ACP  (cytosol)
   Genes: B932_RS07270

29. Octanoyl-[acyl-carrier protein]:malonyl-CoA C-acyltransferase(decarboxylating, oxoacyl- and enoyl-reducing), EC 1.3.1.9, 2.3.1.86
   NADH + H+ + (2E)-Octenoyl-[acp] => NAD + Octanoyl-ACP  (cytosol)
   Genes: B932_RS06135 and B932_RS16550

30. Palmitate:CoA ligase (AMP-forming), EC 6.2.1.3
   ATP + CoA + Palmitate => PPi + AMP + H+ + Palmitoyl-CoA  (cytosol)
   Genes: B932_RS14500

31. Hexadecanoyl-[acyl-carrier protein:malonyl-CoA C-acyltransferase(decarboxylating, oxoacyl- and enoyl-reducing and thioester-hydrolysing), EC 1.3.1.10, 2.3.1.85
   NADPH + H+ + (2E)-Hexadecenoyl-[acp] => NADP + hexadecanoyl-acp  (cytosol)
   Genes: B932_RS07270

32. Dodecanoyl-[acyl-carrier protein]: malonyl-CoA C-acyltransferase(decarboxylating, oxoacyl- and enoyl-reducing and thioester-hydrolysing), EC 1.3.1.10, 1.3.1.39, 2.3.1.85
   NADPH + 2 H+ + (2E)-Dodecenoyl-[acp] => NADP + Dodecanoyl-ACP  (cytosol)
   Genes: B932_RS07270

33. Hexadecanoyl-[acyl-carrier protein]:malonyl-CoA C-acyltransferase(decarboxylating, oxoacyl- and enoyl-reducing), EC 1.3.1.9, 2.3.1.86
   NADH + H+ + (2E)-Hexadecenoyl-[acp] => NAD + hexadecanoyl-acp  (cytosol)
   Genes: B932_RS06135 and B932_RS16550

34. Tetradecanoyl-[acyl-carrier protein]:malonyl-CoA C-acyltransferase(decarboxylating, oxoacyl- and enoyl-reducing), EC 1.3.1.9, 2.3.1.86
   NADH + 2 H+ + (2E)-Tetradecenoyl-[acp] => NAD + Myristoyl-ACP  (cytosol)
   Genes: B932_RS06135 and B932_RS16550

35. Octanoyl-[acyl-carrier protein]:malonyl-CoA C-acyltransferase(decarboxylating, oxoacyl- and enoyl-reducing and thioester-hydrolysing), EC 1.3.1.10, 1.3.1.39, 2.3.1.85
   NADPH + H+ + (2E)-Octenoyl-[acp] => NADP + Octanoyl-ACP  (cytosol)
   Genes: B932_RS07270

36. Hexanoyl-[acyl-carrier protein]:malonyl-CoA C-acyltransferase(decarboxylating, oxoacyl- and enoyl-reducing), EC 1.3.1.9, 2.3.1.86
   NADH + H+ + (2E)-Hexenoyl-[acp] => NAD + Hexanoyl-ACP  (cytosol)
   Genes: B932_RS06135 and B932_RS16550

Subsystem: Fatty acid biosynthesis